AGORA2 Helicobacter pylori F30: Pyrimidine synthesis
Organism: Helicobacter pylori F30
9 reactions and 12 genes.
Reactions are grouped by the subsystem they have in other AGORA2 strains.

1. Carbamoyl-Phosphate Synthase (Glutamine-Hydrolysing), EC 6.3.5.5
   2 ATP + L-glutamine + H2O + Bicarbonate -> 2 ADP + Carbamoyl phosphate + L-glutamate + 2 H+ + phosphate  (cytoplasm)
   Genes: 866345.4.166_4.peg or 866345.4.446_1.peg

2. aspartate carbamoyltransferase, EC 2.1.3.2
   L-aspartate + Carbamoyl phosphate -> N-Carbamoyl-L-aspartate + H+ + phosphate  (cytoplasm)
   Genes: 866345.4.982_5.peg

3. Dihydroorotase, EC 3.5.2.3
   (S)-dihydroorotate + H2O <-> N-Carbamoyl-L-aspartate + H+  (cytoplasm)
   Genes: 866345.4.783_6.peg

4. CTP Synthase (Glutamine), EC 6.3.4.2
   ATP + L-glutamine + H2O + UTP -> ADP + CTP + L-glutamate + 2 H+ + phosphate  (cytoplasm)
   Genes: 866345.4.999_19.peg

5. dihydoorotic acid dehydrogenase (quinone8), EC 1.3.5.2
   (S)-dihydroorotate + Ubiquinone-8 -> Orotate + Ubiquinol-8  (cytoplasm)
   Genes: 866345.4.909_7.peg

6. Orotidine-5-phosphate pyrophosphate phosphoribosyltransferase, EC 2.4.2.10
   Orotate + 5-Phospho-alpha-D-ribose 1-diphosphate -> Orotidine 5-phosphate + Diphosphate  (cytoplasm)
   Genes: 866345.4.144_13.peg

7. Orotidine-5-Phosphate Decarboxylase, EC 4.1.1.23
   H+ + Orotidine 5-phosphate -> CO2 + UMP  (cytoplasm)
   Genes: 866345.4.5_14.peg

8. dihydroorotic acid (menaquinone-8), EC 1.3.5.2
   (S)-dihydroorotate + Menaquinone 8 -> Menaquinol 8 + Orotate  (cytoplasm)
   Genes: 866345.4.909_7.peg

9. yUMP synthetase, EC 4.2.1.70
   alpha-D-Ribose 5-phosphate + uracil <-> H2O + Pseudouridine 5-phosphate  (cytoplasm)
   Genes: (HPF30_RS01580 and unknown gene) or ((HPF30_RS03105 or HPF30_RS04940) and unknown gene and HPF30_RS06875 and unknown genes